AGORA2 Alistipes sp cv1 ERR1022444: Fatty acid oxidation
Organism: Alistipes sp cv1 ERR1022444
9 reactions and 12 genes.

- Acetyl-CoA + Butanoyl-CoA ⇌ 3-Oxohexanoyl-CoA + CoA in the cytosol. acetyl-CoA C-acyltransferase (butanoyl-CoA) (r) (EC 2.3.1.16), encoded by Alistipes_sp_cv1_ERR1022444.RAST.CDS.5510 or Alistipes_sp_cv1_ERR1022444.RAST.CDS.5510.
- Acetyl-CoA + Hexanoyl-CoA (n-C6:0CoA) ⇌ 3-Oxooctanoyl-CoA + CoA in the cytosol. acetyl-CoA C-acyltransferase (hexanoyl-CoA) (r) (EC 2.3.1.16), encoded by Alistipes_sp_cv1_ERR1022444.RAST.CDS.5510.
- Acetyl-CoA + Octanoyl-CoA (n-C8:0CoA) ⇌ 3-Oxodecanoyl-CoA + CoA in the cytosol. acetyl-CoA C-acyltransferase (octanoyl-CoA) (r) (EC 2.3.1.16), encoded by Alistipes_sp_cv1_ERR1022444.RAST.CDS.5510 or Alistipes_sp_cv1_ERR1022444.RAST.CDS.5510.
- Acetyl-CoA + Decanoyl-CoA (n-C10:0CoA) ⇌ 3-Oxododecanoyl-CoA + CoA in the cytosol. acetyl-CoA C-acyltransferase (decanoyl-CoA) (r) (EC 2.3.1.16), encoded by Alistipes_sp_cv1_ERR1022444.RAST.CDS.5510 or Alistipes_sp_cv1_ERR1022444.RAST.CDS.5510.
- Acetyl-CoA + Dodecanoyl-CoA (n-C12:0CoA) ⇌ 3-Oxotetradecanoyl-CoA + CoA in the cytosol. acetyl-CoA C-acyltransferase (dodecanoyl-CoA) (r) (EC 2.3.1.16), encoded by Alistipes_sp_cv1_ERR1022444.RAST.CDS.5510 or Alistipes_sp_cv1_ERR1022444.RAST.CDS.5510.
- Acetyl-CoA + Tetradecanoyl-CoA (n-C14:0CoA) ⇌ 3-oxopalmitoyl-CoA(4-) + CoA in the cytosol. acetyl-CoA C-acyltransferase (tetradecanoyl-CoA) (r) (EC 2.3.1.16), encoded by Alistipes_sp_cv1_ERR1022444.RAST.CDS.5510.
- Acetyl-CoA + ATP + Bicarbonate → ADP + H+ + Malonyl-CoA + phosphate in the cytosol. Acetyl Coenzyme A Carboxylase (EC 6.4.1.2), encoded by Alistipes_sp_cv1_ERR1022444.RAST.CDS.506 or (Alistipes_sp_cv1_ERR1022444.RAST.CDS.1633 or Alistipes_sp_cv1_ERR1022444.RAST.CDS.507 or Alistipes_sp_cv1_ERR1022444.RAST.CDS.3033) or (Alistipes_sp_cv1_ERR1022444.RAST.CDS.507 or Alistipes_sp_cv1_ERR1022444.RAST.CDS.1634 or Alistipes_sp_cv1_ERR1022444.RAST.CDS.3033).
- acyl carrier protein + Malonyl-CoA ⇌ CoA + Malonyl-[acyl-carrier protein] in the cytosol. Malonyl Coenzyme A-Acp Transacylase (EC 2.3.1.85), encoded by (Alistipes_sp_cv1_ERR1022444.RAST.CDS.1629 or Alistipes_sp_cv1_ERR1022444.RAST.CDS.4239) or (Alistipes_sp_cv1_ERR1022444.RAST.CDS.914 or Alistipes_sp_cv1_ERR1022444.RAST.CDS.1317 or Alistipes_sp_cv1_ERR1022444.RAST.CDS.4336 or Alistipes_sp_cv1_ERR1022444.RAST.CDS.1635).
- acyl carrier protein + Acetyl-CoA ⇌ Acetyl-ACP + CoA in the cytosol. Acetyl Coenzyme A Acp Transacylase (EC 2.3.1.38), encoded by Alistipes_sp_cv1_ERR1022444.RAST.CDS.1317 or Alistipes_sp_cv1_ERR1022444.RAST.CDS.914 or Alistipes_sp_cv1_ERR1022444.RAST.CDS.4336 or Alistipes_sp_cv1_ERR1022444.RAST.CDS.1635.